# Biosynthesis of secondary metabolites - Paragemmobacter aquarius (part 2 of 3)
KEGG pathway geh01110
Organism: Paragemmobacter aquarius (Prokaryotes > Bacteria > Alphaproteobacteria > Paragemmobacter)
Genes are placed on KEGG's reference pathway by orthology. The organism may not use every step.

## Ubiquinone biosynthesis, prokaryotes, chorismate (+ polyprenyl-PP) => ubiquinol (module M00117, partly present)
4. 2-Polyprenylphenol <=> 2-Polyprenyl-6-hydroxyphenol. Reaction R08768. No gene is listed for this step.
5. 2-Polyprenyl-6-hydroxyphenol <=> 2-Polyprenyl-6-methoxyphenol. 2-Polyprenyl-6-hydroxyphenol + S-Adenosyl-L-methionine <=> 2-Polyprenyl-6-methoxyphenol + S-Adenosyl-L-homocysteine (R08769, EC 2.1.1.222). Catalysed by 2-polyprenyl-6-hydroxyphenyl methylase / 3-demethylubiquinone-9 3-methyltransferase: HYN69_16705.
6. 2-Polyprenyl-6-methoxyphenol <=> 2-Methoxy-6-all-trans-polyprenyl-1,4-benzoquinol. 2-Polyprenyl-6-methoxyphenol + Oxygen <=> 2-Methoxy-6-all-trans-polyprenyl-1,4-benzoquinol + H2O (R12658, EC 1.14.13.-). Catalysed by 2-octaprenyl-6-methoxyphenol hydroxylase: HYN69_00285, HYN69_11350.
7. 2-Methoxy-6-all-trans-polyprenyl-1,4-benzoquinol <=> 5-Methoxy-2-methyl-3-(all-trans-polyprenyl)benzene-1,4-diol. S-Adenosyl-L-methionine + 2-Methoxy-6-all-trans-polyprenyl-1,4-benzoquinol <=> S-Adenosyl-L-homocysteine + 5-Methoxy-2-methyl-3-(all-trans-polyprenyl)benzene-1,4-diol (R09737, EC 2.1.1.201). Catalysed by demethylmenaquinone methyltransferase / 2-methoxy-6-polyprenyl-1,4-benzoquinol methylase: HYN69_17895.
8. 5-Methoxy-2-methyl-3-(all-trans-polyprenyl)benzene-1,4-diol <=> 3-Demethylubiquinol. Reaction R12067. No gene is listed for this step.
9. 3-Demethylubiquinol <=> Ubiquinol. S-Adenosyl-L-methionine + 3-Demethylubiquinol <=> S-Adenosyl-L-homocysteine + Ubiquinol (R12657, EC 2.1.1.64). Catalysed by 2-polyprenyl-6-hydroxyphenyl methylase / 3-demethylubiquinone-9 3-methyltransferase: HYN69_16705.

## Threonine biosynthesis, aspartate => homoserine => threonine (module M00018, partly present)
1. L-Aspartate <=> 4-Phospho-L-aspartate. Reaction R00480 (HYN69_11510), as in step 1 of module M00527.
2. 4-Phospho-L-aspartate <=> L-Aspartate 4-semialdehyde. Reaction R02291 (HYN69_00940), as in step 2 of module M00527.
3. L-Aspartate 4-semialdehyde <=> L-Homoserine. L-Homoserine + NAD+ <=> L-Aspartate 4-semialdehyde + NADH + H+ (R01773, EC 1.1.1.3). Catalysed by homoserine dehydrogenase: HYN69_03605. Alternatively: L-Homoserine + NADP+ <=> L-Aspartate 4-semialdehyde + NADPH + H+ (R01775, EC 1.1.1.3). Catalysed by homoserine dehydrogenase: HYN69_03605.
4. L-Homoserine <=> O-Phospho-L-homoserine. Reaction R01771. No gene is listed for this step.
5. O-Phospho-L-homoserine <=> L-Threonine. O-Phospho-L-homoserine + H2O <=> L-Threonine + Orthophosphate (R01466, EC 4.2.3.1). Catalysed by threonine synthase: HYN69_06485.

## Ornithine-ammonia cycle (module M00978, partly present)
1. Ammonia <=> L-Glutamine. ATP + L-Glutamate + Ammonia <=> ADP + Orthophosphate + L-Glutamine (R00253, EC 6.3.1.2). Catalysed by glutamine synthetase: HYN69_03795, HYN69_03805, glnA (HYN69_11050), HYN69_13765, HYN69_13825.
2. L-Glutamine <=> Carbamoyl phosphate. 2 ATP + L-Glutamine + HCO3- + H2O <=> 2 ADP + Orthophosphate + L-Glutamate + Carbamoyl phosphate (R00575, EC 6.3.5.5). Catalysed by carbamoyl-phosphate synthase large subunit: HYN69_12885; carbamoyl-phosphate synthase small subunit: HYN69_11325.
3. Carbamoyl phosphate <=> L-Citrulline. Carbamoyl phosphate + L-Ornithine <=> Orthophosphate + L-Citrulline (R01398, EC 2.1.3.3). Catalysed by ornithine carbamoyltransferase: argF (HYN69_12695).
4. L-Citrulline <=> N-(L-Arginino)succinate. ATP + L-Citrulline + L-Aspartate <=> AMP + Diphosphate + N-(L-Arginino)succinate (R01954, EC 6.3.4.5). Catalysed by argininosuccinate synthase: HYN69_17535.
5. N-(L-Arginino)succinate <=> L-Arginine. N-(L-Arginino)succinate <=> Fumarate + L-Arginine (R01086, EC 4.3.2.1). Catalysed by argininosuccinate lyase: argH (HYN69_16085).
6. L-Arginine <=> CO2 + Ammonia. Reaction R13308. No gene is listed for this step.

## Pantothenate biosynthesis, valine/L-aspartate => pantothenate (module M00119, partly present)
1. L-Valine <=> 3-Methyl-2-oxobutanoic acid. Reaction R01214 (HYN69_14990, HYN69_17035, HYN69_17520), as in step 5 of module M00019.
2. 3-Methyl-2-oxobutanoic acid <=> 2-Dehydropantoate. 5,10-Methylenetetrahydrofolate + 3-Methyl-2-oxobutanoic acid + H2O <=> Tetrahydrofolate + 2-Dehydropantoate (R01226, EC 2.1.2.11). Catalysed by 3-methyl-2-oxobutanoate hydroxymethyltransferase: HYN69_12920, panB (HYN69_16235).
3. 2-Dehydropantoate <=> (R)-Pantoate. (R)-Pantoate + NADP+ <=> 2-Dehydropantoate + NADPH + H+ (R02472, EC 1.1.1.169). Catalysed by 2-dehydropantoate 2-reductase: HYN69_01445, HYN69_13305.
4. New starting compound: L-Aspartate <=> beta-Alanine. Reaction R00489. No gene is listed for this step.
5. (R)-Pantoate + beta-Alanine <=> Pantothenate. ATP + (R)-Pantoate + beta-Alanine <=> AMP + Diphosphate + Pantothenate (R02473, EC 6.3.2.1). Catalysed by pantoate--beta-alanine ligase: HYN69_16230.

## Phenylalanine biosynthesis, chorismate => phenylpyruvate => phenylalanine (module M00024, partly present)
1. Chorismate <=> Prephenate (R01715, EC 5.4.99.5). Catalysed by chorismate mutase: HYN69_02330.
2. Prephenate <=> Phenylpyruvate. Prephenate <=> Phenylpyruvate + H2O + CO2 (R01373, EC 4.2.1.51). Catalysed by prephenate dehydratase: HYN69_14720.
3. Phenylpyruvate <=> L-Phenylalanine. L-Phenylalanine + 2-Oxoglutarate <=> Phenylpyruvate + L-Glutamate (R00694, EC 2.6.1.1, 2.6.1.9). Catalysed by aspartate aminotransferase: HYN69_11780; aspartate aminotransferase: HYN69_01645; histidinol-phosphate aminotransferase: HYN69_07265, HYN69_16045.

## Trehalose biosynthesis, D-glucose-1P => trehalose (module M00565, partly present)
1. D-Glucose 1-phosphate <=> ADP-glucose. ATP + D-Glucose 1-phosphate <=> Diphosphate + ADP-glucose (R00948, EC 2.7.7.27). Catalysed by glucose-1-phosphate adenylyltransferase: glgC (HYN69_08895), HYN69_19075.
2. ADP-glucose <=> Amylose. Reaction R02421. No gene is listed for this step.
3. Amylose <=> Starch (R02110, EC 2.4.1.18). Catalysed by 1,4-alpha-glucan branching enzyme: HYN69_08900.
4. Starch <=> Maltodextrin. Starch + n H2O <=> (n+1) Maltodextrin (R11261, EC 3.2.1.68). Catalysed by isoamylase: glgX (HYN69_08885), glgX (HYN69_19060).
5. Maltodextrin <=> 1-alpha-D-[(1->4)-alpha-D-Glucosyl](n-1)-alpha-D-glucopyranoside. Reaction R01824. No gene is listed for this step.
6. 1-alpha-D-[(1->4)-alpha-D-Glucosyl](n-1)-alpha-D-glucopyranoside <=> alpha,alpha-Trehalose. Reaction R11256. No gene is listed for this step.

## Further reactions
Acetyl-CoA <=> Acetoacetyl-CoA. 2 Acetyl-CoA <=> CoA + Acetoacetyl-CoA (R00238, EC 2.3.1.9). Catalysed by acetyl-CoA C-acetyltransferase: HYN69_11875, HYN69_15060, HYN69_15760.
Demethylmenaquinol <=> Menaquinol. Demethylmenaquinol + S-Adenosyl-L-methionine <=> Menaquinol + S-Adenosyl-L-homocysteine (R09736, EC 2.1.1.163). Catalysed by demethylmenaquinone methyltransferase / 2-methoxy-6-polyprenyl-1,4-benzoquinol methylase: HYN69_17895.
D-Fructose 6-phosphate <=> D-Mannose 6-phosphate. D-Mannose 6-phosphate <=> D-Fructose 6-phosphate (R00772, EC 5.3.1.8). Catalysed by mannose-1-phosphate guanylyltransferase / mannose-6-phosphate isomerase: HYN69_18405.
D-Mannose 6-phosphate <=> D-Mannose 1-phosphate (R01818, EC 5.4.2.8). Catalysed by phosphomannomutase: HYN69_18410.
D-Mannose 1-phosphate <=> GDP-mannose. GTP + D-Mannose 1-phosphate <=> Diphosphate + GDP-mannose (R00885, EC 2.7.7.13). Catalysed by mannose-1-phosphate guanylyltransferase / mannose-6-phosphate isomerase: HYN69_18405.
L-Galactose <=> L-Galactono-1,4-lactone. L-Galactose + NAD+ <=> L-Galactono-1,4-lactone + NADH + H+ (R07675, EC 1.1.1.122). Catalysed by D-threo-aldose 1-dehydrogenase: HYN69_04725.
Glycine <=> 5-Aminolevulinate. Succinyl-CoA + Glycine <=> 5-Aminolevulinate + CoA + CO2 (R00830, EC 2.3.1.37). Catalysed by 5-aminolevulinate synthase: hemA (HYN69_05355), hemA (HYN69_07690).
Uroporphyrinogen III <=> Precorrin 2. 2 S-Adenosyl-L-methionine + Uroporphyrinogen III <=> 2 S-Adenosyl-L-homocysteine + Precorrin 2 (R03194, EC 2.1.1.107). Catalysed by uroporphyrin-III C-methyltransferase: cobA (HYN69_05195), cobA (HYN69_09560), cobA (HYN69_20035).
Anthranilate <=> Anthraniloyl-CoA. ATP + Anthranilate + CoA <=> AMP + Diphosphate + Anthraniloyl-CoA (R00982, EC 6.2.1.32). Catalysed by 2-aminobenzoate-CoA ligase: HYN69_13460.
Anthraniloyl-CoA <=> 2-Methylquinolin-4-ol. Anthraniloyl-CoA + 2 Malonyl-CoA <=> 2-Methylquinolin-4-ol + 3 CO2 + 3 CoA (R12049, EC 2.3.1.-). Catalysed by acyl carrier protein: HYN69_08710, HYN69_10980.
Indoleglycerol phosphate <=> Indole. Indoleglycerol phosphate <=> Indole + D-Glyceraldehyde 3-phosphate (R02340, EC 4.2.1.20). Catalysed by tryptophan synthase alpha chain: HYN69_15440; tryptophan synthase beta chain: trpB.
L-Methionine <=> S-Adenosyl-L-methionine. Orthophosphate + Diphosphate + S-Adenosyl-L-methionine <=> ATP + L-Methionine + H2O (R00177, EC 2.5.1.6). Catalysed by S-adenosylmethionine synthetase: HYN69_03085.
L-Tryptophan <=> Tryptamine. L-Tryptophan <=> Tryptamine + CO2 (R00685, EC 4.1.1.105, 4.1.1.28). Catalysed by aromatic-L-amino-acid/L-tryptophan decarboxylase: HYN69_08015.
gamma-Carotene <=> 1'-Hydroxy-gamma-carotene. gamma-Carotene + H2O <=> 1'-Hydroxy-gamma-carotene (R07516, EC 4.2.1.131). Catalysed by carotenoid 1,2-hydratase: HYN69_05500.
1'-Hydroxy-1',2'-dihydro-beta,psi-caroten-4'-one <=> Thiothece-474. 1'-Hydroxy-1',2'-dihydro-beta,psi-caroten-4'-one + S-Adenosyl-L-methionine <=> Thiothece-474 + S-Adenosyl-L-homocysteine (R12753, EC 2.1.1.210). Catalysed by demethylspheroidene O-methyltransferase: HYN69_05515.
L-Arogenate <=> L-Tyrosine. L-Arogenate + NAD+ <=> L-Tyrosine + CO2 + NADH + H+ (R00732, EC 1.3.1.43). Catalysed by cyclohexadieny/prephenate dehydrogenase: HYN69_16040.
L-Arogenate <=> L-Phenylalanine. L-Arogenate <=> L-Phenylalanine + H2O + CO2 (R00691, EC 4.2.1.51). Catalysed by prephenate dehydratase: HYN69_14720.
L-Glutamate + L-Cysteine => gamma-L-Glutamyl-L-cysteine. ATP + L-Glutamate + L-Cysteine <=> ADP + Orthophosphate + gamma-L-Glutamyl-L-cysteine (R00894, EC 6.3.2.2). Catalysed by glutamate---cysteine ligase: HYN69_02405.
trans,trans-Farnesyl diphosphate <=> di-trans,poly-cis-Undecaprenyl diphosphate. trans,trans-Farnesyl diphosphate + 8 Isopentenyl diphosphate <=> di-trans,poly-cis-Undecaprenyl diphosphate + 8 Diphosphate (R06447, EC 2.5.1.31). Catalysed by undecaprenyl diphosphate synthase: uppS (HYN69_09455).
trans,trans-Farnesyl diphosphate <=> all-trans-Octaprenyl diphosphate. trans,trans-Farnesyl diphosphate + 5 Isopentenyl diphosphate <=> all-trans-Octaprenyl diphosphate + 5 Diphosphate (R09248, EC 2.5.1.90). Catalysed by octaprenyl-diphosphate synthase: HYN69_15030.
Acyl-carrier protein + Malonyl-CoA <=> Malonyl-[acyl-carrier protein]. Malonyl-CoA + Acyl-carrier protein <=> CoA + Malonyl-[acyl-carrier protein] (R01626, EC 2.3.1.39). Catalysed by [acyl-carrier-protein] S-malonyltransferase: fabD (HYN69_10990).
Acetyl-CoA <=> Malonyl-CoA. ATP + Acetyl-CoA + HCO3- <=> ADP + Orthophosphate + Malonyl-CoA (R00742, EC 6.4.1.2). Catalysed by acetyl-CoA carboxylase, biotin carboxylase subunit: accC (HYN69_10160); acetyl-CoA carboxylase carboxyl transferase subunit alpha: HYN69_16150; acetyl-CoA carboxylase carboxyl transferase subunit beta: HYN69_01550; acetyl-CoA carboxylase biotin carboxyl carrier protein: accB (HYN69_10155), HYN69_10405.
Acetaldehyde <=> Acetate. Acetaldehyde + NAD+ + H2O <=> Acetate + NADH + H+ (R00710, EC 1.2.1.3). Catalysed by aldehyde dehydrogenase (NAD+): HYN69_02655, HYN69_09725, HYN69_16320.
Acetate <=> Acetyl-CoA. ATP + Acetate + CoA <=> AMP + Diphosphate + Acetyl-CoA (R00235, EC 6.2.1.1). Catalysed by acetyl-CoA synthetase: acs (HYN69_15525).
cis-beta-D-Glucosyl-2-hydroxycinnamate <=> cis-2-Hydroxycinnamate. cis-beta-D-Glucosyl-2-hydroxycinnamate + H2O <=> cis-2-Hydroxycinnamate + D-Glucose (R04998, EC 3.2.1.21). Catalysed by beta-glucosidase: HYN69_08055.
Malonyl-CoA <=> Dodecanoyl-[acyl-carrier protein]. Malonyl-CoA + Acetyl-CoA <=> Dodecanoyl-[acyl-carrier protein] (R11671). Catalysed by 3-oxoacyl-[acyl-carrier protein] reductase: HYN69_03115, HYN69_05915, HYN69_08360, HYN69_10355, HYN69_10360, HYN69_10985, HYN69_11705, HYN69_19925; enoyl-[acyl-carrier protein] reductase I: HYN69_07390, HYN69_12775; [acyl-carrier-protein] S-malonyltransferase: fabD.
4-Hydroxybenzoyl-CoA <=> 4-Hydroxybenzoate. 4-Hydroxybenzoyl-CoA + H2O <=> 4-Hydroxybenzoate + CoA (R01301, EC 3.1.2.23). Catalysed by 4-hydroxybenzoyl-CoA thioesterase: HYN69_07140, HYN69_07225.
L-Aspartate <=> Oxaloacetate. L-Aspartate + 2-Oxoglutarate <=> Oxaloacetate + L-Glutamate (R00355, EC 2.6.1.1). Catalysed by aspartate aminotransferase: HYN69_11780; aspartate aminotransferase: HYN69_01645.
Oxaloacetate <=> Phosphoenolpyruvate. ATP + Oxaloacetate <=> ADP + Phosphoenolpyruvate + CO2 (R00341, EC 4.1.1.49). Catalysed by phosphoenolpyruvate carboxykinase (ATP): HYN69_01715.
Phosphoenolpyruvate + Glycerone <=> Pyruvate + Glycerone phosphate (R01012, EC 2.7.1.121). Catalysed by phosphoenolpyruvate---glycerone phosphotransferase subunit DhaK: HYN69_06080.
Glycerone phosphate <=> sn-Glycerol 1-phosphate. sn-Glycerol 1-phosphate + NAD+ <=> Glycerone phosphate + NADH + H+ (R05679, EC 1.1.1.261). Catalysed by glycerol-1-phosphate dehydrogenase [NAD(P)+]: HYN69_12170.
Glycerone phosphate <=> sn-Glycerol 1-phosphate. sn-Glycerol 1-phosphate + NADP+ <=> Glycerone phosphate + NADPH + H+ (R05680, EC 1.1.1.261). Catalysed by glycerol-1-phosphate dehydrogenase [NAD(P)+]: HYN69_12170.
Pyruvate <=> Phosphoenolpyruvate. ATP + Pyruvate <=> ADP + Phosphoenolpyruvate (R00200, EC 2.7.1.40). Catalysed by pyruvate kinase: pyk (HYN69_16185).
Pyruvate <=> Acetyl-CoA. Pyruvate + CoA + NAD+ <=> Acetyl-CoA + CO2 + NADH + H+ (R00209, EC 1.2.1.104). Catalysed by pyruvate dehydrogenase E1 component subunit alpha: pdhA (HYN69_10855); pyruvate dehydrogenase E1 component subunit beta: HYN69_10860; dihydrolipoyl dehydrogenase: lpdA; pyruvate dehydrogenase E2 component (dihydrolipoyllysine-residue acetyltransferase): HYN69_10865.
Sinapyl alcohol <=> Syringyl lignin (R03919, EC 1.11.1.21). Catalysed by catalase-peroxidase: katG (HYN69_04135).
3,4-Dihydroxy-L-phenylalanine <=> Dopamine. 3,4-Dihydroxy-L-phenylalanine <=> Dopamine + CO2 (R02080, EC 4.1.1.28). Catalysed by aromatic-L-amino-acid/L-tryptophan decarboxylase: HYN69_08015.
L-Tyrosine <=> 3-(4-Hydroxyphenyl)pyruvate. L-Tyrosine + 2-Oxoglutarate <=> 3-(4-Hydroxyphenyl)pyruvate + L-Glutamate (R00734, EC 2.6.1.1, 2.6.1.9). Catalysed by aspartate aminotransferase: HYN69_11780; aspartate aminotransferase: HYN69_01645; histidinol-phosphate aminotransferase: HYN69_07265, HYN69_16045.
L-Tyrosine <=> Tyramine. L-Tyrosine <=> Tyramine + CO2 (R00736, EC 4.1.1.28). Catalysed by aromatic-L-amino-acid/L-tryptophan decarboxylase: HYN69_08015.
Coniferyl alcohol <=> Guaiacyl lignin (R02596, EC 1.11.1.21). Catalysed by catalase-peroxidase: katG.
4-Coumaryl alcohol <=> p-Hydroxyphenyl lignin (R04007, EC 1.11.1.21). Catalysed by catalase-peroxidase: katG.
Geranylgeranyl diphosphate <=> Phytyl diphosphate. Geranylgeranyl diphosphate + 3 H+ + 3 NADPH <=> Phytyl diphosphate + 3 NADP+ (R02063, EC 1.3.1.83). Catalysed by geranylgeranyl diphosphate/geranylgeranyl-bacteriochlorophyllide a reductase: HYN69_05455.
all-trans-Neurosporene <=> Chloroxanthin. all-trans-Neurosporene + H2O <=> Chloroxanthin (R07532, EC 4.2.1.131). Catalysed by carotenoid 1,2-hydratase: HYN69_05500.
Chloroxanthin <=> 3,4-Dihydrospheroidene. Chloroxanthin + S-Adenosyl-L-methionine <=> 3,4-Dihydrospheroidene + S-Adenosyl-L-homocysteine (R07533, EC 2.1.1.210). Catalysed by demethylspheroidene O-methyltransferase: HYN69_05515.
Chloroxanthin <=> Demethylspheroidene (R07534, EC 1.3.99.27). Catalysed by 1-hydroxycarotenoid 3,4-desaturase: HYN69_05505.
Demethylspheroidene <=> Spheroidene. Demethylspheroidene + S-Adenosyl-L-methionine <=> Spheroidene + S-Adenosyl-L-homocysteine (R07535, EC 2.1.1.210). Catalysed by demethylspheroidene O-methyltransferase: HYN69_05515.
Spheroidene <=> Hydroxyspheroidene. Spheroidene + H2O <=> Hydroxyspheroidene (R07536, EC 4.2.1.131). Catalysed by carotenoid 1,2-hydratase: HYN69_05500.
Hydroxyspheroidene <=> Hydroxyspheroidenone. Hydroxyspheroidene + 2 Oxygen + 4 Reduced ferredoxin + 4 H+ <=> Hydroxyspheroidenone + 3 H2O + 4 Oxidized ferredoxin (R07538, EC 1.14.15.9). Catalysed by spheroidene monooxygenase: HYN69_05480.
Spheroidene <=> Spheroidenone. Spheroidene + 2 Oxygen + 4 Reduced ferredoxin + 4 H+ <=> Spheroidenone + 3 H2O + 4 Oxidized ferredoxin (R07537, EC 1.14.15.9). Catalysed by spheroidene monooxygenase: HYN69_05480.
Spheroidenone <=> Hydroxyspheroidenone. Spheroidenone + H2O <=> Hydroxyspheroidenone (R07539, EC 4.2.1.131). Catalysed by carotenoid 1,2-hydratase: HYN69_05500.
Dimethylallyl diphosphate <=> tRNA containing 6-isopentenyladenosine. Dimethylallyl diphosphate + tRNA adenine <=> Diphosphate + tRNA containing 6-isopentenyladenosine (R01122, EC 2.5.1.75). Catalysed by tRNA dimethylallyltransferase: HYN69_09470.
Dimethylallyl diphosphate <=> 1-Hydroxy-2-methyl-2-butenyl 4-diphosphate. Dimethylallyl diphosphate + 2 Oxidized ferredoxin + H2O <=> 1-Hydroxy-2-methyl-2-butenyl 4-diphosphate + 2 Reduced ferredoxin + 2 H+ (R08210, EC 1.17.7.4). Catalysed by 4-hydroxy-3-methylbut-2-en-1-yl diphosphate reductase: HYN69_14145.
Menaquinone <=> Menaquinol. Menaquinone + H+ + NADH <=> Menaquinol + NAD+ (R02964, EC 1.6.5.2). Catalysed by NAD(P)H dehydrogenase (quinone): HYN69_13650; NAD(P)H dehydrogenase (quinone): HYN69_08400.
Isochorismate <=> Salicylate. Isochorismate <=> Salicylate + Pyruvate (R06602, EC 4.2.99.21). Catalysed by isochorismate pyruvate lyase: HYN69_03340.
Phylloquinol <=> Phylloquinone. Phylloquinone + NADH + H+ <=> Phylloquinol + NAD+ (R03816, EC 1.6.5.2). Catalysed by NAD(P)H dehydrogenase (quinone): HYN69_13650; NAD(P)H dehydrogenase (quinone): HYN69_08400.
2-Oxoglutarate <=> Succinyl-CoA. 2-Oxoglutarate + CoA + NAD+ <=> Succinyl-CoA + CO2 + NADH + H+ (R08549, EC 1.2.1.105). Catalysed by 2-oxoglutarate dehydrogenase E1 component: sucA (HYN69_13155); dihydrolipoyl dehydrogenase: lpdA.
L-Glutamate <=> 2-Oxoglutarate. 2 L-Glutamate + NADP+ <=> L-Glutamine + 2-Oxoglutarate + NADPH + H+ (R00114, EC 1.4.1.13). Catalysed by glutamate synthase (NADPH) large chain: HYN69_16955; glutamate synthase (NADPH) small chain: HYN69_16945.
L-Glutamate <=> L-Glutamyl 5-phosphate. ATP + L-Glutamate <=> ADP + L-Glutamyl 5-phosphate (R00239, EC 2.7.2.11). Catalysed by glutamate 5-kinase: HYN69_06400.
N-Acetyl-L-glutamate <=> N-Acetyl-L-glutamate 5-phosphate. ATP + N-Acetyl-L-glutamate <=> ADP + N-Acetyl-L-glutamate 5-phosphate (R02649, EC 2.7.2.8). Catalysed by acetylglutamate kinase: argB (HYN69_02140).
Protoporphyrin <=> Magnesium protoporphyrin. ATP + Protoporphyrin + Magnesium cation + H2O <=> ADP + Orthophosphate + Magnesium protoporphyrin + 2 H+ (R03877, EC 6.6.1.1). Catalysed by magnesium chelatase subunit H: HYN69_05405; magnesium chelatase subunit D: bchD (HYN69_05470); magnesium chelatase subunit I: bchI (HYN69_05475).
Magnesium protoporphyrin <=> Magnesium protoporphyrin monomethyl ester. S-Adenosyl-L-methionine + Magnesium protoporphyrin <=> S-Adenosyl-L-homocysteine + Magnesium protoporphyrin monomethyl ester (R04237, EC 2.1.1.11). Catalysed by magnesium-protoporphyrin O-methyltransferase: HYN69_05395.
Magnesium protoporphyrin monomethyl ester <=> 13(1)-Hydroxy-magnesium-protoporphyrin IX 13-monomethyl ester. Magnesium protoporphyrin monomethyl ester + NADPH + H+ + Oxygen <=> 13(1)-Hydroxy-magnesium-protoporphyrin IX 13-monomethyl ester + NADP+ + H2O (R06265, EC 1.14.13.81). Catalysed by magnesium-protoporphyrin IX monomethyl ester (oxidative) cyclase: acsF (HYN69_05365).
13(1)-Hydroxy-magnesium-protoporphyrin IX 13-monomethyl ester <=> 13(1)-Oxo-magnesium-protoporphyrin IX 13-monomethyl ester. 13(1)-Hydroxy-magnesium-protoporphyrin IX 13-monomethyl ester + NADPH + H+ + Oxygen <=> 13(1)-Oxo-magnesium-protoporphyrin IX 13-monomethyl ester + NADP+ + 2 H2O (R06266, EC 1.14.13.81). Catalysed by magnesium-protoporphyrin IX monomethyl ester (oxidative) cyclase: acsF.
13(1)-Oxo-magnesium-protoporphyrin IX 13-monomethyl ester <=> Divinylprotochlorophyllide. 13(1)-Oxo-magnesium-protoporphyrin IX 13-monomethyl ester + NADPH + H+ + Oxygen <=> Divinylprotochlorophyllide + NADP+ + 2 H2O (R06267, EC 1.14.13.81). Catalysed by magnesium-protoporphyrin IX monomethyl ester (oxidative) cyclase: acsF.
13(1)-Oxo-magnesium-protoporphyrin IX 13-monomethyl ester <=> Divinylprotochlorophyllide. 13(1)-Oxo-magnesium-protoporphyrin IX 13-monomethyl ester + S-Adenosyl-L-methionine <=> Divinylprotochlorophyllide + 5'-Deoxyadenosine + L-Methionine (R06270, EC 1.21.98.3). Catalysed by anaerobic magnesium-protoporphyrin IX monomethyl ester cyclase: bchE (HYN69_05435).
13(1)-Hydroxy-magnesium-protoporphyrin IX 13-monomethyl ester <=> 13(1)-Oxo-magnesium-protoporphyrin IX 13-monomethyl ester. 13(1)-Hydroxy-magnesium-protoporphyrin IX 13-monomethyl ester + S-Adenosyl-L-methionine <=> 13(1)-Oxo-magnesium-protoporphyrin IX 13-monomethyl ester + 5'-Deoxyadenosine + L-Methionine (R06269, EC 1.21.98.3). Catalysed by anaerobic magnesium-protoporphyrin IX monomethyl ester cyclase: bchE.
Magnesium protoporphyrin monomethyl ester <=> 13(1)-Hydroxy-magnesium-protoporphyrin IX 13-monomethyl ester. Magnesium protoporphyrin monomethyl ester + S-Adenosyl-L-methionine + H2O <=> 13(1)-Hydroxy-magnesium-protoporphyrin IX 13-monomethyl ester + 5'-Deoxyadenosine + L-Methionine (R06268, EC 1.21.98.3). Catalysed by anaerobic magnesium-protoporphyrin IX monomethyl ester cyclase: bchE.
Heme <=> Heme O. Heme + H2O + trans,trans-Farnesyl diphosphate <=> Heme O + Diphosphate (R07411, EC 2.5.1.141). Catalysed by heme o synthase: HYN69_06465.
Heme O <=> Heme A. Heme O + H2O + 2 Acceptor <=> Heme A + 2 Reduced acceptor (R07412, EC 1.17.99.9). Catalysed by heme a synthase: HYN69_06440.
Heme <=> Biliverdin-IX-delta. Heme + 3 Reduced acceptor + 3 Oxygen <=> Biliverdin-IX-delta + CO + Fe2+ + 3 Acceptor + 3 H2O (R11816, EC 1.14.99.58). Catalysed by heme oxygenase (biliverdin-IX-beta and delta-forming): HYN69_15535.
3-Phospho-D-glycerate <=> 3-Phosphonooxypyruvate. 3-Phospho-D-glycerate + NAD+ <=> 3-Phosphonooxypyruvate + NADH + H+ (R01513, EC 1.1.1.95). Catalysed by D-3-phosphoglycerate dehydrogenase / 2-oxoglutarate reductase: HYN69_01175.
L-Serine <=> Pyruvate. L-Serine <=> Pyruvate + Ammonia (R00220, EC 4.3.1.17, 4.3.1.19). Catalysed by L-serine dehydratase: HYN69_03895; threonine dehydratase: HYN69_00880, HYN69_12570, HYN69_17545.
O-Phospho-L-serine <=> 3-Phosphonooxypyruvate. O-Phospho-L-serine + 2-Oxoglutarate <=> 3-Phosphonooxypyruvate + L-Glutamate (R04173, EC 2.6.1.52). Catalysed by phosphoserine aminotransferase: HYN69_01180.
L-Cystathionine <=> L-Cysteine. L-Cystathionine + H2O <=> L-Cysteine + Ammonia + 2-Oxobutanoate (R01001, EC 4.4.1.1). Catalysed by cystathionine gamma-lyase: HYN69_09715.
L-Cystathionine <=> L-Homocysteine. L-Cystathionine + H2O <=> L-Homocysteine + Ammonia + Pyruvate (R01286, EC 4.4.1.13). Catalysed by cysteine-S-conjugate beta-lyase: HYN69_14195.
L-Homocysteine <=> L-Methionine. 5-Methyltetrahydrofolate + L-Homocysteine <=> Tetrahydrofolate + L-Methionine (R00946, EC 2.1.1.13). Catalysed by 5-methyltetrahydrofolate--homocysteine methyltransferase: HYN69_04535, HYN69_08750.
2-(2'-Methylthio)ethylmalic acid <=> 3-(2'-Methylthio)ethylmalic acid (R08620, EC 4.2.1.170). Catalysed by 3-isopropylmalate/(R)-2-methylmalate dehydratase large subunit: leuC.
2-Oxo-5-methylthiopentanoic acid <=> Homomethionine. 2-Oxo-5-methylthiopentanoic acid + L-Amino acid <=> Homomethionine + 2-Oxo acid (R08622, EC 2.6.1.-). Catalysed by branched-chain amino acid aminotransferase: HYN69_14990, HYN69_17035, HYN69_17520.
D-Glycerate <=> 2-Phospho-D-glycerate. D-Glycerate + ATP <=> 2-Phospho-D-glycerate + ADP (R08572, EC 2.7.1.165). Catalysed by glycerate 2-kinase: HYN69_07105.
2-Phospho-D-glycerate <=> Phosphoenolpyruvate. 2-Phospho-D-glycerate <=> Phosphoenolpyruvate + H2O (R00658, EC 4.2.1.11). Catalysed by enolase 1/2/3: HYN69_10800.
2-Phospho-D-glycerate <=> 3-Phospho-D-glycerate (R01518, EC 5.4.2.12). Catalysed by 2,3-bisphosphoglycerate-independent phosphoglycerate mutase: HYN69_01035.
Ammonia <=> L-Glutamine. L-Glutamine + H2O <=> L-Glutamate + Ammonia (R00256, EC 3.5.1.2, 6.3.5.5). Catalysed by carbamoyl-phosphate synthase large subunit: HYN69_12885; carbamoyl-phosphate synthase small subunit: HYN69_11325; phosphoribosylformylglycinamidine synthase subunit PurQ / glutaminase: HYN69_11620.
L-Proline <=> (S)-1-Pyrroline-5-carboxylate. L-Proline + NAD+ <=> (S)-1-Pyrroline-5-carboxylate + NADH + H+ (R01248, EC 1.5.1.2). Catalysed by pyrroline-5-carboxylate reductase: HYN69_10115, HYN69_15795.
L-Proline <=> (S)-1-Pyrroline-5-carboxylate. L-Proline + NADP+ <=> (S)-1-Pyrroline-5-carboxylate + NADPH + H+ (R01251, EC 1.5.1.2). Catalysed by pyrroline-5-carboxylate reductase: HYN69_10115, HYN69_15795.
L-Proline <=> (S)-1-Pyrroline-5-carboxylate. L-Proline + Quinone <=> (S)-1-Pyrroline-5-carboxylate + Hydroquinone (R01253, EC 1.5.5.2). Catalysed by RHH-type transcriptional regulator, proline utilization regulon repressor / proline dehydrogenase / delta 1-pyrroline-5-carboxylate dehydrogenase: HYN69_11935.
ATP + Glycerol <=> ADP + sn-Glycerol 3-phosphate (R00847, EC 2.7.1.30). Catalysed by glycerol kinase: glpK (HYN69_03435).
Links D-Glyceraldehyde and D-Glycerate. D-Glyceraldehyde + NAD+ + H2O <=> D-Glycerate + NADH + H+ (R01752, EC 1.2.1.3). Catalysed by aldehyde dehydrogenase (NAD+): HYN69_02655, HYN69_09725, HYN69_16320.
CDP-diacylglycerol <=> Phosphatidylserine. CDP-diacylglycerol + L-Serine <=> CMP + Phosphatidylserine (R01800, EC 2.7.8.8). Catalysed by CDP-diacylglycerol---serine O-phosphatidyltransferase: pssA (HYN69_12535).
Phosphatidylserine <=> Phosphatidylethanolamine. Phosphatidylserine <=> Phosphatidylethanolamine + CO2 (R02055, EC 4.1.1.65). Catalysed by phosphatidylserine decarboxylase: HYN69_12540.
Phosphatidate <=> CDP-diacylglycerol. CTP + Phosphatidate <=> Diphosphate + CDP-diacylglycerol (R01799, EC 2.7.7.41). Catalysed by phosphatidate cytidylyltransferase: HYN69_09450.
CDP-diacylglycerol <=> Phosphatidylcholine. CDP-diacylglycerol + Choline <=> CMP + Phosphatidylcholine (R05794, EC 2.7.8.24). Catalysed by phosphatidylcholine synthase: HYN69_03210.
Phosphatidate <=> 1-Acyl-sn-glycerol 3-phosphate. Phosphatidate + CoA <=> 1-Acyl-sn-glycerol 3-phosphate + Acyl-CoA (R02241, EC 2.3.1.51). Catalysed by 1-acyl-sn-glycerol-3-phosphate acyltransferase: HYN69_16115.
1,2-Diacyl-sn-glycerol <=> Phosphatidate. ATP + 1,2-Diacyl-sn-glycerol <=> ADP + Phosphatidate (R02240, EC 2.7.1.107). Catalysed by diacylglycerol kinase (ATP): HYN69_12985, HYN69_12990.
Phosphatidylethanolamine <=> Phosphatidyl-N-methylethanolamine. S-Adenosyl-L-methionine + Phosphatidylethanolamine <=> S-Adenosyl-L-homocysteine + Phosphatidyl-N-methylethanolamine (R02056, EC 2.1.1.17). Catalysed by phosphatidylethanolamine/phosphatidyl-N-methylethanolamine N-methyltransferase: HYN69_12530.
Phosphatidyl-N-methylethanolamine <=> Phosphatidyl-N-dimethylethanolamine. S-Adenosyl-L-methionine + Phosphatidyl-N-methylethanolamine <=> S-Adenosyl-L-homocysteine + Phosphatidyl-N-dimethylethanolamine (R03424, EC 2.1.1.71). Catalysed by phosphatidylethanolamine/phosphatidyl-N-methylethanolamine N-methyltransferase: HYN69_12530.
Phosphatidyl-N-dimethylethanolamine <=> Phosphatidylcholine. S-Adenosyl-L-methionine + Phosphatidyl-N-dimethylethanolamine <=> S-Adenosyl-L-homocysteine + Phosphatidylcholine (R01320, EC 2.1.1.71). Catalysed by phosphatidylethanolamine/phosphatidyl-N-methylethanolamine N-methyltransferase: HYN69_12530.
ADP <=> ATP. ATP + NDP <=> ADP + Nucleoside triphosphate (R00331, EC 2.7.4.6). Catalysed by nucleoside-diphosphate kinase: HYN69_08940.
